Thiamine metabolism in Helicobacter pylori Puno135
Subsystem of AGORA2 Helicobacter pylori Puno135, a genome-scale metabolic model of Helicobacter pylori Puno135, version 2.01. It holds 7 reactions and 13 genes.
Reactions are grouped by the subsystem they have in other AGORA2 strains.

reaction | equation | compartment | EC | gene rule | PMID
hydroxyethylthiazole kinase | 4-Methyl-5-(2-hydroxyethyl)-thiazole + ATP => 4-Methyl-5-(2-phosphoethyl)-thiazole + ADP + proton | cytoplasm | 2.7.1.50 | HPPN135_RS04110 or WP_000910648.1 | -
thiamine-phosphate diphosphorylase | 2-Methyl-4-amino-5-hydroxymethylpyrimidine diphosphate + 4-Methyl-5-(2-phosphoethyl)-thiazole + proton => Diphosphate + Thiamin monophosphate | cytoplasm | 2.5.1.3 | HPPN135_RS04100 | -
Thiamine-phosphate diphosphorylase | 2-Methyl-4-amino-5-hydroxymethylpyrimidine diphosphate + 4-Methyl-5-[2-(phosphonooxy)ethyl]-1,3-thiazole-2-carboxylate + 2 proton <=> Carbon dioxide + Diphosphate + Thiamin monophosphate | cytoplasm | - | 1055529.4.831_5.peg | -
hydroxymethylpyrimidine kinase (ATP) | 4-Amino-5-hydroxymethyl-2-methylpyrimidine + ATP => 4-Amino-2-methyl-5-phosphomethylpyrimidine + ADP + proton | cytoplasm | 2.7.1.49 | HPPN135_RS04105 | -
phosphomethylpyrimidine kinase | 4-Amino-2-methyl-5-phosphomethylpyrimidine + ATP => 2-Methyl-4-amino-5-hydroxymethylpyrimidine diphosphate + ADP | cytoplasm | 2.7.4.7 | 1055529.4.832_18.peg | -
thiazole phosphate synthesis | ATP + L-cysteine + 1-deoxy-D-xylulose 5-phosphate + L-tyrosine => 4-Hydroxy-benzyl alcohol + 4-Methyl-5-(2-phosphoethyl)-thiazole + L-alanine + AMP + Carbon dioxide + Water + proton + Diphosphate | cytoplasm | - | unknown genes and (HPPN135_RS05180 or WP_001147604.1 or HPPN135_RS01095) and unknown gene and (HPPN135_RS07970 or HPPN135_RS03910 or HPPN135_RS05060) and unknown gene | -
Thiamin Pyrophosphokinase (Ec 2.7.6.2) | ATP + Thiamin => AMP + proton + Thiamine diphosphate | cytoplasm | 2.7.6.2 | HPPN135_RS06480 | -